A KEGG organism pathway
Organism: Burkholderia mallei BMQ (Prokaryotes > Bacteria > Betaproteobacteria > Burkholderia)
Projected from a reference pathway through KEGG orthologs, so not all of it need apply to this organism.

Reactions
  Feruloyl-CoA => 4-Hydroxy-3-methoxyphenyl-beta-hydroxypropanoyl-CoA. Feruloyl-CoA + H2O <=> 4-Hydroxy-3-methoxyphenyl-beta-hydroxypropanoyl-CoA (R05772, EC 4.1.2.61). Catalysed by feruloyl-CoA hydratase/lyase: DM76_3754.
  4-Hydroxy-3-methoxyphenyl-beta-hydroxypropanoyl-CoA <=> 4-Hydroxy-3-methoxy-benzaldehyde + Acetyl-CoA (R05773, EC 4.1.2.61). Catalysed by feruloyl-CoA hydratase/lyase: DM76_3754.

The pathway described above: Biosynthesis of various alkaloids - Burkholderia mallei BMQ
KEGG pathway bmaq00996
Class: Metabolism > Biosynthesis of other secondary metabolites
